213.62 (emmamglass/PATHGENN): Citrate cycle (TCA cycle)
Organism: Helicobacter cinaedi
9 reactions and 15 genes.
The model file names no subsystems; reactions are grouped by the subsystem or pathway that their identifiers have in BiGG, VMH, KEGG or MetaCyc, so a group may be only a fragment of its pathway.
The model names genes by KEGG entries, such as nis:NIS_0689. These are probably homologs, not this organism's own genes.

1. Complex_II (rxn30643_c), EC 1.3.5.1
   Succinate + Q <=> Fumarate + QH2  (cytosol)
   Genes: nis:NIS_0689 or hcp:HCN_1824 or hcp:HCN_1822 or hcb:HCBAA847_0999 or hcb:HCBAA847_2106

2. Fumarate Hydratase (rxn33856_c), EC 4.2.1.2
   L-Malate <=> H2O + Fumarate  (cytosol)
   Genes: hcb:HCBAA847_0870 or hcp:HCN_1104

3. Pyruvic Carboxylase (rxn28116_c), EC 6.4.1.1
   ATP + Pyruvate + H2CO3 => ADP + Phosphate + Oxaloacetate + H+  (cytosol)
   Genes: hcb:HCBAA847_1014 or hcp:HCN_1089

4. Citrate Synthase (rxn34204_c), EC 2.3.3.1, 2.3.3.16, 2.3.3.3
   H2O + Acetyl-CoA + Oxaloacetate => Citrate + CoA + H+  (cytosol)
   Genes: hcp:HCN_0459 or vtu:IX91_24070 or tav:G4V39_07690

5. Aconitate Hydratase (rxn33231_c), EC 4.2.1.3, 4.2.1.4
   Citrate <=> H2O + cis-Aconitate  (cytosol)
   Genes: hcp:HCN_0892

6. Aconitate Hydratase, Cytoplasmic, Putative / Citrate Hydro-Lyase/Aconitase, Putative (rxn34304_c), EC 4.2.1.3
   cis-Aconitate + H2O <=> Isocitrate  (cytosol)
   Genes: hcp:HCN_0892

7. Isocitrate:Nadp+ Oxidoreductase (rxn32171_c), EC 1.1.1.42
   Isocitrate + NADP <=> NADPH + H+ + Oxalosuccinate  (cytosol)
   Genes: hcb:HCBAA847_2314

8. IDH (ambiguous) (rxn25051_c), EC 1.1.1.42, 4.1.1.-
   Oxalosuccinate + H+ => CO2 + 2-Oxoglutarate  (cytosol)
   Genes: hcb:HCBAA847_2314

9. Malate Dehydrogenase (Nad) (rxn34245_c), EC 1.1.1.299, 1.1.1.37
   NAD + L-Malate <=> NADH + Oxaloacetate + H+  (cytosol)
   Genes: hcp:HCN_1584